One subsystem of Skeletal Muscle ['T3(81374)'] (ACabbia/tissueModels-distance), a genome-scale metabolic model of an organism or community that the file does not name: 6 reactions and 6 genes.
The model file names no subsystems; reactions are grouped by the subsystem or pathway that their identifiers have in BiGG, VMH, KEGG or MetaCyc, so a group may be only a fragment of its pathway.

1. glycine hydroxymethyltransferase, reversible, mitochondrial, EC 2.1.2.1
   L-serine + (6S)-5,6,7,8-tetrahydrofolate(2-) ⇌ glycine + water + (6R)-5,10-methylenetetrahydrofolate(2-)  (mitochondrion)
   Genes: HGNC:10850 or HGNC:10852

2. 5-aminolevulinate synthase, EC 2.3.1.37
   glycine + proton + succinyl-CoA(5-) → 5-aminolevulinic acid + carbon dioxide + coenzyme A(4-)  (mitochondrion)
   Genes: HGNC:396 or HGNC:397 or HGNC:4188

3. glycine C-acetyltransferase, EC 2.3.1.29, 2.3.1.37
   acetyl-CoA(4-) + glycine ⇌ L-2-amino-3-oxobutanoic acid + coenzyme A(4-)  (mitochondrion)
   Genes: HGNC:4188

4. L-2-amino-3-oxobutanoate decarboxylation, mitochondrial  (spontaneous), EC 1.1.1.381
   L-2-amino-3-oxobutanoic acid + proton → ammonioacetone + carbon dioxide  (mitochondrion)

5. glycine oxidase, perixosomal, EC 1.4.3.19, 1.4.3.3
   glycine + water + dioxygen → glyoxylate + hydrogen peroxide + ammonium  (peroxisome)

6. serine-pyruvate aminotransferase (irreversible), peroxisomal, EC 2.6.1.51
   pyruvate + L-serine → L-alanine + 3-hydroxypyruvate  (peroxisome)
   Genes: HGNC:341

Subsystem: Glycine, serine and threonine metabolism